A KEGG organism pathway
Organism: Flavobacterium sediminilitoris (Prokaryotes > Bacteria > Bacteroidota > Flavobacterium) (part 2 of 6)
Derived from the reference map by orthology, which does not show that the pathway is active here.

## Reaction sequence 9
Step 7: Glycerone phosphate + D-Glyceraldehyde 3-phosphate <=> D-Fructose 1,6-bisphosphate. D-Fructose 1,6-bisphosphate <=> Glycerone phosphate + D-Glyceraldehyde 3-phosphate (R01068, EC 4.1.2.13). Catalysed by fructose-bisphosphate aldolase, class II: fbaA (LXD69_08015).
Step 8: D-Fructose 1,6-bisphosphate <=> D-Fructose 6-phosphate. D-Fructose 1,6-bisphosphate + H2O <=> D-Fructose 6-phosphate + Orthophosphate (R00762, EC 3.1.3.11). Catalysed by fructose-1,6-bisphosphatase I: fbp (LXD69_03865).

## Reaction sequence 10
Step 1: L-Glutamyl-tRNA(Glu) <=> (S)-4-Amino-5-oxopentanoate. Reaction R04109 (hemA), as in step 2 of reaction sequence 5.
Step 2: (S)-4-Amino-5-oxopentanoate <=> 5-Aminolevulinate. Reaction R02272 (hemL), as in step 3 of reaction sequence 5.
Step 3: 5-Aminolevulinate <=> Porphobilinogen. Reaction R00036 (hemB), as in step 4 of reaction sequence 5.
Step 4: Porphobilinogen <=> Hydroxymethylbilane. Reaction R00084 (hemC), as in step 5 of reaction sequence 5.
Step 5: Hydroxymethylbilane <=> Uroporphyrinogen III. Reaction R03165 (LXD69_05485, LXD69_06865), as in step 6 of reaction sequence 5.
Step 6: Uroporphyrinogen III <=> Precorrin 2. 2 S-Adenosyl-L-methionine + Uroporphyrinogen III <=> 2 S-Adenosyl-L-homocysteine + Precorrin 2 (R03194, EC 2.1.1.107). Catalysed by uroporphyrin-III C-methyltransferase / precorrin-2 dehydrogenase / sirohydrochlorin ferrochelatase: cobA (LXD69_03635).
Step 7: Precorrin 2 <=> Sirohydrochlorin. Precorrin 2 + NAD+ <=> Sirohydrochlorin + NADH + H+ (R03947, EC 1.3.1.76). Catalysed by uroporphyrin-III C-methyltransferase / precorrin-2 dehydrogenase / sirohydrochlorin ferrochelatase: cobA.
Step 8: Sirohydrochlorin <=> Siroheme. Siroheme + 2 H+ <=> Fe2+ + Sirohydrochlorin (R02864, EC 4.99.1.4). Catalysed by uroporphyrin-III C-methyltransferase / precorrin-2 dehydrogenase / sirohydrochlorin ferrochelatase: cobA.

## Reaction sequence 11
Step 1: Chorismate <=> Anthranilate. Chorismate + Ammonia <=> Anthranilate + Pyruvate + H2O (R00985, EC 4.1.3.27). Catalysed by anthranilate synthase component I: LXD69_15070; anthranilate synthase component II: LXD69_15075. Alternatively: Chorismate + L-Glutamine <=> Anthranilate + Pyruvate + L-Glutamate (R00986, EC 4.1.3.27). Catalysed by anthranilate synthase component I: LXD69_15070; anthranilate synthase component II: LXD69_15075.
Step 2: Anthranilate <=> N-(5-Phospho-D-ribosyl)anthranilate. N-(5-Phospho-D-ribosyl)anthranilate + Diphosphate <=> Anthranilate + 5-Phospho-alpha-D-ribose 1-diphosphate (R01073, EC 2.4.2.18). Catalysed by anthranilate phosphoribosyltransferase: trpD (LXD69_15080).
Step 3: N-(5-Phospho-D-ribosyl)anthranilate <=> 1-(2-Carboxyphenylamino)-1-deoxy-D-ribulose 5-phosphate (R03509, EC 5.3.1.24). Catalysed by phosphoribosylanthranilate isomerase: LXD69_15090.
Step 4: 1-(2-Carboxyphenylamino)-1-deoxy-D-ribulose 5-phosphate <=> Indoleglycerol phosphate. 1-(2-Carboxyphenylamino)-1-deoxy-D-ribulose 5-phosphate <=> Indoleglycerol phosphate + CO2 + H2O (R03508, EC 4.1.1.48). Catalysed by indole-3-glycerol phosphate synthase: trpC (LXD69_15085).
Step 5: Indoleglycerol phosphate <=> L-Tryptophan. L-Serine + Indoleglycerol phosphate <=> L-Tryptophan + D-Glyceraldehyde 3-phosphate + H2O (R02722, EC 4.2.1.20). Catalysed by tryptophan synthase alpha chain: trpA (LXD69_15100); tryptophan synthase beta chain: trpB (LXD69_15095).

## Reaction sequence 12
Step 1: Acetyl-CoA + Oxaloacetate <=> Citrate. Reaction R00351 (LXD69_00810), as in step 1 of reaction sequence 2.
Step 2: Citrate <=> cis-Aconitate. Reaction R01325 (LXD69_00070), as in step 2 of reaction sequence 2.
Step 3: cis-Aconitate <=> Isocitrate. Reaction R01900 (LXD69_00070), as in step 2 of reaction sequence 2.
Step 4: Isocitrate <=> Glyoxylate. Isocitrate <=> Succinate + Glyoxylate (R00479, EC 4.1.3.1). Catalysed by isocitrate/methylisocitrate lyase: aceA (LXD69_04285).
Step 5: Acetyl-CoA + Glyoxylate <=> (S)-Malate. (S)-Malate + CoA <=> Acetyl-CoA + H2O + Glyoxylate (R00472, EC 2.3.3.9). Catalysed by malate synthase: aceB (LXD69_04280).
Step 6: (S)-Malate <=> Oxaloacetate. Reaction R00342 (mdh), as in step 10 of reaction sequence 2.

## Reaction sequence 13
Step 1: L-Aspartate <=> 4-Phospho-L-aspartate. Reaction R00480 (LXD69_03875, thrA), as in step 1 of reaction sequence 7.
Step 2: 4-Phospho-L-aspartate <=> L-Aspartate 4-semialdehyde. Reaction R02291 (LXD69_03935), as in step 2 of reaction sequence 7.
Step 3: L-Aspartate 4-semialdehyde <=> L-Homoserine. L-Homoserine + NAD+ <=> L-Aspartate 4-semialdehyde + NADH + H+ (R01773, EC 1.1.1.3). Catalysed by bifunctional aspartokinase / homoserine dehydrogenase 1: thrA. Alternatively: L-Homoserine + NADP+ <=> L-Aspartate 4-semialdehyde + NADPH + H+ (R01775, EC 1.1.1.3). Catalysed by bifunctional aspartokinase / homoserine dehydrogenase 1: thrA.
Step 4: L-Homoserine <=> O-Phospho-L-homoserine. ATP + L-Homoserine <=> ADP + O-Phospho-L-homoserine (R01771, EC 2.7.1.39). Catalysed by homoserine kinase: LXD69_16010.
Step 5: O-Phospho-L-homoserine <=> L-Threonine. O-Phospho-L-homoserine + H2O <=> L-Threonine + Orthophosphate (R01466, EC 4.2.3.1). Catalysed by threonine synthase: thrC (LXD69_16015).

## Reaction sequence 14 (genes listed for only part of it)
Step 1: Geranylgeranyl diphosphate <=> Prephytoene diphosphate. 2 Geranylgeranyl diphosphate <=> Diphosphate + Prephytoene diphosphate (R02065, EC 2.5.1.32). Catalysed by 15-cis-phytoene synthase: LXD69_00480.
Step 2: Prephytoene diphosphate <=> 15-cis-Phytoene. Prephytoene diphosphate <=> Diphosphate + 15-cis-Phytoene (R04218, EC 2.5.1.32). Catalysed by 15-cis-phytoene synthase: LXD69_00480.
Step 3: 15-cis-Phytoene <=> 15,9'-dicis-Phytofluene. Reaction R09653. No gene is listed for this step.
Step 4: 15,9'-dicis-Phytofluene <=> 9,15,9'-tricis-zeta-Carotene. Reaction R09654. No gene is listed for this step.
Step 5: 9,15,9'-tricis-zeta-Carotene <=> 9,9'-dicis-zeta-Carotene. Reaction R09655. No gene is listed for this step.
Step 6: 9,9'-dicis-zeta-Carotene <=> 7,9,9'-tricis-Neurosporene. Reaction R09656. No gene is listed for this step.
Step 7: 7,9,9'-tricis-Neurosporene <=> 7,9,7',9'-tetracis-Lycopene. Reaction R09658. No gene is listed for this step.
Step 8: 7,9,7',9'-tetracis-Lycopene <=> Lycopene. Reaction R07512. No gene is listed for this step.
Step 9: From the product of step 2: 15-cis-Phytoene <=> all-trans-Phytofluene. 15-cis-Phytoene + Acceptor <=> all-trans-Phytofluene + Reduced acceptor (R09692, EC 1.3.99.28, 1.3.99.29, 1.3.99.31). Catalysed by phytoene desaturase: crtI (LXD69_00485).
Step 10: all-trans-Phytofluene <=> all-trans-zeta-Carotene. all-trans-Phytofluene + Acceptor <=> all-trans-zeta-Carotene + Reduced acceptor (R04787, EC 1.3.99.28, 1.3.99.29, 1.3.99.31). Catalysed by phytoene desaturase: crtI.
Step 11: all-trans-zeta-Carotene <=> all-trans-Neurosporene. all-trans-zeta-Carotene + Reduced acceptor + Oxygen <=> all-trans-Neurosporene + 2 H2O + Acceptor (R04798, EC 1.3.99.26, 1.3.99.28, 1.3.99.31). Catalysed by phytoene desaturase: crtI.
Step 12: all-trans-Neurosporene <=> Lycopene. all-trans-Neurosporene + Reduced acceptor + Oxygen <=> Lycopene + Acceptor + 2 H2O (R04800, EC 1.3.99.26, 1.3.99.31). Catalysed by phytoene desaturase: crtI.

## Reaction sequence 15
Step 1: IMP <=> Xanthosine 5'-phosphate. IMP + NAD+ + H2O <=> Xanthosine 5'-phosphate + NADH + H+ (R01130, EC 1.1.1.205). Catalysed by IMP dehydrogenase: guaB (LXD69_14795).
Step 2: Xanthosine 5'-phosphate <=> GMP. ATP + Xanthosine 5'-phosphate + Ammonia <=> AMP + Diphosphate + GMP (R01230, EC 6.3.5.2). Catalysed by GMP synthase (glutamine-hydrolysing): guaA (LXD69_12130). Alternatively: ATP + Xanthosine 5'-phosphate + L-Glutamine + H2O <=> AMP + Diphosphate + GMP + L-Glutamate (R01231, EC 6.3.5.2). Catalysed by GMP synthase (glutamine-hydrolysing): guaA.
Step 3: GMP <=> GDP. ATP + GMP <=> ADP + GDP (R00332, EC 2.7.4.8). Catalysed by guanylate kinase: gmk (LXD69_04465).
Step 4: GDP <=> GTP. ATP + GDP <=> ADP + GTP (R00330, EC 2.7.4.6). Catalysed by nucleoside-diphosphate kinase: LXD69_10510.

## Reaction sequence 16
Step 1: UMP <=> UDP. ATP + UMP <=> ADP + UDP (R00158, EC 2.7.4.22). Catalysed by uridylate kinase: pyrH (LXD69_06780).
Step 2: UDP <=> UTP. ATP + UDP <=> ADP + UTP (R00156, EC 2.7.4.6). Catalysed by nucleoside-diphosphate kinase: LXD69_10510.
Step 3: UTP <=> CTP. ATP + UTP + Ammonia <=> ADP + Orthophosphate + CTP (R00571, EC 6.3.4.2). Catalysed by CTP synthase: LXD69_12165. Alternatively: ATP + UTP + L-Glutamine + H2O <=> ADP + Orthophosphate + CTP + L-Glutamate (R00573, EC 6.3.4.2). Catalysed by CTP synthase: LXD69_12165.
Step 4: CTP <=> CDP. ATP + CDP <=> ADP + CTP (R00570, EC 2.7.4.6). Catalysed by nucleoside-diphosphate kinase: LXD69_10510.

## Reaction sequence 17
Step 1: L-Aspartate <=> Iminoaspartate. L-Aspartate + Oxygen <=> Iminoaspartate + Hydrogen peroxide (R00481, EC 1.4.3.16). Catalysed by L-aspartate oxidase: nadB (LXD69_15785).
Step 2: Iminoaspartate <=> Quinolinate. Quinolinate + 2 H2O + Orthophosphate <=> Iminoaspartate + Glycerone phosphate (R04292, EC 2.5.1.72). Catalysed by quinolinate synthase: nadA (LXD69_15790).
Step 3: Quinolinate <=> Nicotinate D-ribonucleotide. Nicotinate D-ribonucleotide + Diphosphate + CO2 <=> Quinolinate + 5-Phospho-alpha-D-ribose 1-diphosphate (R03348, EC 2.4.2.19). Catalysed by nicotinate-nucleotide pyrophosphorylase (carboxylating): nadC (LXD69_01425).
Step 4: Nicotinate D-ribonucleotide <=> Deamino-NAD+. ATP + Nicotinate D-ribonucleotide <=> Diphosphate + Deamino-NAD+ (R03005, EC 2.7.7.18). Catalysed by nicotinate-nucleotide adenylyltransferase: LXD69_04475.
Step 5: Deamino-NAD+ <=> NAD+. ATP + Deamino-NAD+ + Ammonia <=> AMP + Diphosphate + NAD+ (R00189, EC 6.3.1.5). Catalysed by NAD+ synthase: nadE (LXD69_02255).

## Reaction sequence 18
Step 1: L-Valine <=> 3-Methyl-2-oxobutanoic acid. Reaction R01214 (LXD69_09000, LXD69_09695, LXD69_12830), as in step 5 of reaction sequence 4.
Step 2: 3-Methyl-2-oxobutanoic acid <=> 2-Dehydropantoate. 5,10-Methylenetetrahydrofolate + 3-Methyl-2-oxobutanoic acid + H2O <=> Tetrahydrofolate + 2-Dehydropantoate (R01226, EC 2.1.2.11). Catalysed by 3-methyl-2-oxobutanoate hydroxymethyltransferase: panB (LXD69_15250).
Step 3: 2-Dehydropantoate <=> (R)-Pantoate. (R)-Pantoate + NADP+ <=> 2-Dehydropantoate + NADPH + H+ (R02472, EC 1.1.1.169). Catalysed by 2-dehydropantoate 2-reductase: LXD69_08905.
Step 4: New starting compound: L-Aspartate <=> beta-Alanine. L-Aspartate <=> beta-Alanine + CO2 (R00489, EC 4.1.1.11). Catalysed by aspartate 1-decarboxylase: LXD69_06405.
Step 5: (R)-Pantoate + beta-Alanine <=> Pantothenate. ATP + (R)-Pantoate + beta-Alanine <=> AMP + Diphosphate + Pantothenate (R02473, EC 6.3.2.1). Catalysed by pantoate--beta-alanine ligase: panC (LXD69_06400).

## Reaction sequence 19
Step 1: D-Fructose 6-phosphate + D-Glyceraldehyde 3-phosphate <=> D-Erythrose 4-phosphate + D-Xylulose 5-phosphate (R01067, EC 2.2.1.1). Catalysed by transketolase: LXD69_10910, LXD69_10915.
Step 2: D-Erythrose 4-phosphate + D-Fructose 6-phosphate <=> Sedoheptulose 7-phosphate + D-Glyceraldehyde 3-phosphate. Sedoheptulose 7-phosphate + D-Glyceraldehyde 3-phosphate <=> D-Erythrose 4-phosphate + D-Fructose 6-phosphate (R08575, EC 2.2.1.2). Catalysed by transaldolase: fsa (LXD69_14005).
Step 3: Sedoheptulose 7-phosphate + D-Glyceraldehyde 3-phosphate <=> D-Ribose 5-phosphate + D-Xylulose 5-phosphate (R01641, EC 2.2.1.1). Catalysed by transketolase: LXD69_10910, LXD69_10915.
Step 4: D-Xylulose 5-phosphate <=> D-Ribulose 5-phosphate. D-Ribulose 5-phosphate <=> D-Xylulose 5-phosphate (R01529, EC 5.1.3.1). Catalysed by ribulose-phosphate 3-epimerase: rpe (LXD69_08555).
Step 5: D-Ribulose 5-phosphate <=> D-Ribose 5-phosphate. D-Ribose 5-phosphate <=> D-Ribulose 5-phosphate (R01056, EC 5.3.1.6). Catalysed by ribose 5-phosphate isomerase B: rpiB (LXD69_05255).

## Reaction sequence 20
Step 1: Pantothenate <=> D-4'-Phosphopantothenate. ATP + Pantothenate <=> ADP + D-4'-Phosphopantothenate (R03018, EC 2.7.1.33). Catalysed by type III pantothenate kinase: LXD69_07390.
Step 2: D-4'-Phosphopantothenate <=> (R)-4'-Phosphopantothenoyl-L-cysteine. CTP + D-4'-Phosphopantothenate + L-Cysteine <=> CMP + Diphosphate + (R)-4'-Phosphopantothenoyl-L-cysteine (R04231, EC 6.3.2.5). Catalysed by phosphopantothenoylcysteine decarboxylase / phosphopantothenate---cysteine ligase: coaBC (LXD69_11115).
Step 3: (R)-4'-Phosphopantothenoyl-L-cysteine <=> Pantetheine 4'-phosphate. (R)-4'-Phosphopantothenoyl-L-cysteine <=> Pantetheine 4'-phosphate + CO2 (R03269, EC 4.1.1.36). Catalysed by phosphopantothenoylcysteine decarboxylase / phosphopantothenate---cysteine ligase: coaBC.
Step 4: Pantetheine 4'-phosphate <=> Dephospho-CoA. ATP + Pantetheine 4'-phosphate <=> Diphosphate + Dephospho-CoA (R03035, EC 2.7.7.3). Catalysed by pantetheine-phosphate adenylyltransferase: coaD (LXD69_13210).
Step 5: Dephospho-CoA <=> CoA. ATP + Dephospho-CoA <=> ADP + CoA (R00130, EC 2.7.1.24). Catalysed by dephospho-CoA kinase: coaE (LXD69_16275).

## Reaction sequence 21
Step 1: Pimeloyl-[acyl-carrier protein] <=> 8-Amino-7-oxononanoate. Pimeloyl-[acyl-carrier protein] + L-Alanine <=> 8-Amino-7-oxononanoate + Acyl-carrier protein + CO2 (R10124, EC 2.3.1.47). Catalysed by 8-amino-7-oxononanoate synthase: LXD69_06360.
Step 2: New starting compound: Pimeloyl-CoA <=> 8-Amino-7-oxononanoate. Pimeloyl-CoA + L-Alanine <=> 8-Amino-7-oxononanoate + CoA + CO2 (R03210, EC 2.3.1.47). Catalysed by 8-amino-7-oxononanoate synthase: LXD69_06360.
Step 3: 8-Amino-7-oxononanoate <=> 7,8-Diaminononanoate. S-Adenosyl-L-methionine + 8-Amino-7-oxononanoate <=> S-Adenosyl-4-methylthio-2-oxobutanoate + 7,8-Diaminononanoate (R03231, EC 2.6.1.62). Catalysed by adenosylmethionine---8-amino-7-oxononanoate aminotransferase: bioA (LXD69_06350).
Step 4: 7,8-Diaminononanoate <=> Dethiobiotin. ATP + 7,8-Diaminononanoate + CO2 <=> ADP + Orthophosphate + Dethiobiotin (R03182, EC 6.3.3.3). Catalysed by dethiobiotin synthetase: bioD (LXD69_06355).
Step 5: Dethiobiotin <=> Biotin. Dethiobiotin + Sulfur donor + 2 S-Adenosyl-L-methionine + 2 e- + 2 H+ <=> Biotin + 2 L-Methionine + 2 5'-Deoxyadenosine (R01078, EC 2.8.1.6). Catalysed by biotin synthase: bioB (LXD69_04195).

## Reaction sequence 22
Step 1: L-Methionine <=> S-Adenosyl-L-methionine. Orthophosphate + Diphosphate + S-Adenosyl-L-methionine <=> ATP + L-Methionine + H2O (R00177, EC 2.5.1.6). Catalysed by S-adenosylmethionine synthetase: metK (LXD69_03660).
Step 2: S-Adenosyl-L-methionine <=> S-Adenosyl-L-homocysteine. S-Adenosyl-L-methionine + DNA cytosine <=> S-Adenosyl-L-homocysteine + 5-Methylcytosine in DNA (R04858, EC 2.1.1.37). Catalysed by DNA (cytosine-5)-methyltransferase 1: LXD69_07205, LXD69_09990, dcm (LXD69_10085), LXD69_16475.
Step 3: S-Adenosyl-L-homocysteine <=> L-Homocysteine. S-Adenosyl-L-homocysteine + H2O <=> Adenosine + L-Homocysteine (R00192, EC 3.13.2.1). Catalysed by adenosylhomocysteinase: ahcY (LXD69_03345).
Step 4: L-Serine + L-Homocysteine <=> L-Cystathionine. L-Serine + L-Homocysteine <=> L-Cystathionine + H2O (R01290, EC 4.2.1.22). Catalysed by cystathionine beta-synthase: LXD69_09180, LXD69_10340.

## Reaction sequence 23
Step 1: IMP <=> N6-(1,2-Dicarboxyethyl)-AMP. GTP + IMP + L-Aspartate <=> GDP + Orthophosphate + N6-(1,2-Dicarboxyethyl)-AMP (R01135, EC 6.3.4.4). Catalysed by adenylosuccinate synthase: LXD69_04485, LXD69_12305.
Step 2: N6-(1,2-Dicarboxyethyl)-AMP <=> AMP. N6-(1,2-Dicarboxyethyl)-AMP <=> Fumarate + AMP (R01083, EC 4.3.2.2). Catalysed by adenylosuccinate lyase: purB.
Step 3: AMP <=> ADP. ATP + AMP <=> 2 ADP (R00127, EC 2.7.4.3). Catalysed by adenylate kinase: LXD69_01135.
Step 4: ADP <=> ATP. ATP + NDP <=> ADP + Nucleoside triphosphate (R00331, EC 2.7.4.6). Catalysed by nucleoside-diphosphate kinase: LXD69_10510.

## Reaction sequence 24
Step 1: D-Ribulose 5-phosphate <=> D-Arabinose 5-phosphate. D-Arabinose 5-phosphate <=> D-Ribulose 5-phosphate (R01530, EC 5.3.1.13). Catalysed by arabinose-5-phosphate isomerase: LXD69_00425.
Step 2: D-Arabinose 5-phosphate <=> 3-Deoxy-D-manno-octulosonate 8-phosphate. 3-Deoxy-D-manno-octulosonate 8-phosphate + Orthophosphate <=> Phosphoenolpyruvate + D-Arabinose 5-phosphate + H2O (R03254, EC 2.5.1.55). Catalysed by 2-dehydro-3-deoxyphosphooctonate aldolase (KDO 8-P synthase): kdsA (LXD69_15640).
Step 3: 3-Deoxy-D-manno-octulosonate 8-phosphate <=> 3-Deoxy-D-manno-octulosonate. 3-Deoxy-D-manno-octulosonate 8-phosphate + H2O <=> 3-Deoxy-D-manno-octulosonate + Orthophosphate (R03350, EC 3.1.3.45). Catalysed by 3-deoxy-D-manno-octulosonate 8-phosphate phosphatase (KDO 8-P phosphatase): LXD69_14865.
Step 4: 3-Deoxy-D-manno-octulosonate <=> CMP-3-deoxy-D-manno-octulosonate. CTP + 3-Deoxy-D-manno-octulosonate <=> Diphosphate + CMP-3-deoxy-D-manno-octulosonate (R03351, EC 2.7.7.38). Catalysed by 3-deoxy-manno-octulosonate cytidylyltransferase (CMP-KDO synthetase): kdsB (LXD69_14710).

## Reaction sequence 25 (genes listed for only part of it)
Step 1: L-Histidine <=> Urocanate. L-Histidine <=> Urocanate + Ammonia (R01168, EC 4.3.1.3). Catalysed by histidine ammonia-lyase: hutH (LXD69_16000).
Step 2: Urocanate <=> 4-Imidazolone-5-propanoate. 4-Imidazolone-5-propanoate <=> Urocanate + H2O (R02914, EC 4.2.1.49). Catalysed by urocanate hydratase: LXD69_09010.
Step 3: 4-Imidazolone-5-propanoate <=> N-Formimino-L-glutamate. 4-Imidazolone-5-propanoate + H2O <=> N-Formimino-L-glutamate (R02288, EC 3.5.2.7). Catalysed by imidazolonepropionase: hutI (LXD69_11420).
Step 4: N-Formimino-L-glutamate <=> N-Formyl-L-glutamate. Reaction R02286. No gene is listed for this step.
Step 5: N-Formyl-L-glutamate <=> L-Glutamate. Reaction R00525. No gene is listed for this step.
- Alternative to steps 4-5: N-Formimino-L-glutamate <=> L-Glutamate. N-Formimino-L-glutamate + H2O <=> L-Glutamate + Formamide (R02285, EC 3.5.3.8). Catalysed by formiminoglutamase: LXD69_14360.

## Reaction sequence 26
Step 1: Glycine + Lipoylprotein <=> [Protein]-S8-aminomethyldihydrolipoyllysine + CO2 (R03425, EC 1.4.4.2). Catalysed by glycine cleavage system P protein (glycine dehydrogenase): gcvP (LXD69_01530).
Step 2: [Protein]-S8-aminomethyldihydrolipoyllysine + Tetrahydrofolate <=> Dihydrolipoylprotein + 5,10-Methylenetetrahydrofolate + Ammonia (R04125, EC 2.1.2.10). Catalysed by glycine cleavage system T protein (aminomethyltransferase): gcvT (LXD69_16020).
Step 3: Dihydrolipoylprotein <=> Lipoylprotein. Dihydrolipoylprotein + NAD+ <=> Lipoylprotein + NADH + H+ (R03815, EC 1.8.1.4). Catalysed by dihydrolipoyl dehydrogenase: lpdA.
Step 4: From the substrate of step 2: Glycine + Tetrahydrofolate <=> Ammonia + 5,10-Methylenetetrahydrofolate. Glycine + Tetrahydrofolate + NAD+ <=> 5,10-Methylenetetrahydrofolate + Ammonia + CO2 + NADH + H+ (R01221, EC 1.4.1.27). Catalysed by glycine cleavage system P protein (glycine dehydrogenase): gcvP; dihydrolipoyl dehydrogenase: lpdA; glycine cleavage system T protein (aminomethyltransferase): gcvT; glycine cleavage system H protein: gcvH (LXD69_07750).

## Reaction sequence 27
Step 1: 3-Methyl-2-oxobutanoic acid + Acetyl-CoA <=> alpha-Isopropylmalate. alpha-Isopropylmalate + CoA <=> Acetyl-CoA + 3-Methyl-2-oxobutanoic acid + H2O (R01213, EC 2.3.3.13). Catalysed by 2-isopropylmalate synthase: LXD69_08850.
Step 2: alpha-Isopropylmalate => (2R,3S)-3-Isopropylmalate. alpha-Isopropylmalate <=> 2-Isopropylmaleate + H2O (R03968, EC 4.2.1.33). Catalysed by 3-isopropylmalate/(R)-2-methylmalate dehydratase large subunit: leuC (LXD69_08855); 3-isopropylmalate/(R)-2-methylmalate dehydratase small subunit: leuD (LXD69_08860). Then: (2R,3S)-3-Isopropylmalate <=> 2-Isopropylmaleate + H2O (R04001, EC 4.2.1.33). Catalysed by 3-isopropylmalate/(R)-2-methylmalate dehydratase large subunit: leuC; 3-isopropylmalate/(R)-2-methylmalate dehydratase small subunit: leuD.
Step 3: (2R,3S)-3-Isopropylmalate <=> 4-Methyl-2-oxopentanoate. (2R,3S)-3-Isopropylmalate + NAD+ <=> (2S)-2-Isopropyl-3-oxosuccinate + NADH + H+ (R04426, EC 1.1.1.85). Catalysed by 3-isopropylmalate dehydrogenase: leuB (LXD69_08865). Then: 4-Methyl-2-oxopentanoate + CO2 <=> (2S)-2-Isopropyl-3-oxosuccinate (R01652). Non-enzymatic.

## Reaction sequence 28 (genes listed for only part of it)
Step 1: Acetyl-CoA <=> Malonyl-CoA. ATP + Acetyl-CoA + HCO3- <=> ADP + Orthophosphate + Malonyl-CoA (R00742, EC 6.4.1.2). Catalysed by acetyl-CoA carboxylase, biotin carboxylase subunit: accC (LXD69_04080); acetyl-CoA carboxylase carboxyl transferase subunit alpha: LXD69_10935; acetyl-CoA carboxylase carboxyl transferase subunit beta: accD (LXD69_08010); acetyl-CoA carboxylase biotin carboxyl carrier protein: accB (LXD69_04085).
Step 2: Malonyl-CoA <=> Malonyl-[acyl-carrier protein]. Malonyl-CoA + Acyl-carrier protein <=> CoA + Malonyl-[acyl-carrier protein] (R01626, EC 2.3.1.39). Catalysed by [acyl-carrier-protein] S-malonyltransferase: fabD (LXD69_02605).
Step 3: From the substrate of step 1: Acetyl-CoA <=> Acetyl-[acyl-carrier protein]. Reaction R01624. No gene is listed for this step.
Step 4: Acetyl-[acyl-carrier protein] + Malonyl-[acyl-carrier protein] <=> Acetoacetyl-[acp]. Reaction R04355 (fabF), as in step 1 of reaction sequence 1.
- Alternative to steps 3-4: Acetyl-CoA + Malonyl-[acyl-carrier protein] <=> Acetoacetyl-[acp]. Acetyl-CoA + Malonyl-[acyl-carrier protein] <=> Acetoacetyl-[acp] + CoA + CO2 (R10707, EC 2.3.1.180). Catalysed by 3-oxoacyl-[acyl-carrier-protein] synthase III: LXD69_00250, LXD69_01520, LXD69_04090.

## Reaction sequence 29
Step 1: D-Glucose 1-phosphate <=> dTDP-glucose. dTTP + D-Glucose 1-phosphate <=> Diphosphate + dTDP-glucose (R02328, EC 2.7.7.24). Catalysed by glucose-1-phosphate thymidylyltransferase: rfbA (LXD69_05315), LXD69_05860.
Step 2: dTDP-glucose <=> dTDP-4-oxo-6-deoxy-D-glucose. dTDP-glucose <=> dTDP-4-oxo-6-deoxy-D-glucose + H2O (R06513, EC 4.2.1.46). Catalysed by dTDP-glucose 4,6-dehydratase: rfbB (LXD69_05310), LXD69_05375.
Step 3: dTDP-4-oxo-6-deoxy-D-glucose <=> dTDP-4-dehydro-beta-L-rhamnose (R06514, EC 5.1.3.13). Catalysed by dTDP-4-dehydrorhamnose 3,5-epimerase: rfbC (LXD69_05320).
Step 4: dTDP-4-dehydro-beta-L-rhamnose <=> dTDP-L-rhamnose. dTDP-L-rhamnose + NADP+ <=> dTDP-4-dehydro-beta-L-rhamnose + NADPH + H+ (R02777, EC 1.1.1.133). Catalysed by dTDP-4-dehydrorhamnose reductase: LXD69_00615, rfbD (LXD69_05325).

## Reaction sequence 30
Step 1: Octanoyl-[acp] <=> [Lipoyl-carrier protein E2]-N6-octanoyl-L-lysine. Octanoyl-[acp] + Lipoyl-carrier protein E2 <=> [Lipoyl-carrier protein E2]-N6-octanoyl-L-lysine + Acyl-carrier protein (R12427, EC 2.3.1.181). Catalysed by lipoyl(octanoyl) transferase: lipB (LXD69_09145).
Step 2: [Lipoyl-carrier protein E2]-N6-octanoyl-L-lysine <=> Enzyme N6-(dihydrolipoyl)lysine. [Lipoyl-carrier protein E2]-N6-octanoyl-L-lysine + [Fe-S] cluster scaffold protein carrying a [4Fe-4S]2+ cluster + 2 S-Adenosyl-L-methionine + 2 Reduced [2Fe-2S] ferredoxin + 8 H+ <=> Enzyme N6-(dihydrolipoyl)lysine + [Fe-S] cluster scaffold protein + 2 Hydrogen sulfide + 4 Fe2+ + 2 L-Methionine + 2 5'-Deoxyadenosine + 2 Oxidized [2Fe-2S] ferredoxin (R12423, EC 2.8.1.8). Catalysed by lipoyl synthase: lipA (LXD69_09365).
Step 3: From the substrate of step 1: Octanoyl-[acp] <=> [Glycine cleavage system H]-N6-octanoyl-L-lysine. Octanoyl-[acp] + Glycine cleavage system H <=> [Glycine cleavage system H]-N6-octanoyl-L-lysine + Acyl-carrier protein (R12428, EC 2.3.1.181). Catalysed by lipoyl(octanoyl) transferase: lipB.
Step 4: [Glycine cleavage system H]-N6-octanoyl-L-lysine <=> Dihydrolipoylprotein. [Glycine cleavage system H]-N6-octanoyl-L-lysine + [Fe-S] cluster scaffold protein carrying a [4Fe-4S]2+ cluster + 2 S-Adenosyl-L-methionine + 2 Reduced [2Fe-2S] ferredoxin + 8 H+ <=> Dihydrolipoylprotein + [Fe-S] cluster scaffold protein + 2 Hydrogen sulfide + 4 Fe2+ + 2 L-Methionine + 2 5'-Deoxyadenosine + 2 Oxidized [2Fe-2S] ferredoxin (R12424, EC 2.8.1.8). Catalysed by lipoyl synthase: lipA.

## Reaction sequence 31
Step 1: L-Ornithine <=> L-Glutamate 5-semialdehyde. L-Ornithine + 2-Oxoglutarate <=> L-Glutamate 5-semialdehyde + L-Glutamate (R00667, EC 2.6.1.13). Catalysed by ornithine--oxo-acid transaminase: rocD (LXD69_17215).
Step 2: L-Glutamate 5-semialdehyde <=> (S)-1-Pyrroline-5-carboxylate. L-Glutamate 5-semialdehyde <=> (S)-1-Pyrroline-5-carboxylate + H2O (R03314). Non-enzymatic.
Step 3: (S)-1-Pyrroline-5-carboxylate <=> L-Proline. L-Proline + NAD+ <=> (S)-1-Pyrroline-5-carboxylate + NADH + H+ (R01248, EC 1.5.1.2). Catalysed by pyrroline-5-carboxylate reductase: proC (LXD69_12175). Alternatively: L-Proline + NADP+ <=> (S)-1-Pyrroline-5-carboxylate + NADPH + H+ (R01251, EC 1.5.1.2). Catalysed by pyrroline-5-carboxylate reductase: proC.
Step 4: L-Proline <=> (S)-1-Pyrroline-5-carboxylate. L-Proline + Quinone <=> (S)-1-Pyrroline-5-carboxylate + Hydroquinone (R01253, EC 1.5.5.2). Catalysed by proline dehydrogenase: LXD69_14645.

## Reaction sequence 32
Step 1: UDP-N-acetyl-alpha-D-glucosamine <=> UDP-N-acetyl-2-amino-2-deoxy-D-glucuronate. UDP-N-acetyl-alpha-D-glucosamine + 2 NAD+ + H2O <=> UDP-N-acetyl-2-amino-2-deoxy-D-glucuronate + 2 NADH + 2 H+ (R00421, EC 1.1.1.136). Catalysed by UDP-N-acetyl-D-glucosamine/UDP-N-acetyl-D-galactosamine dehydrogenase: LXD69_00660.
Step 2: UDP-N-acetyl-2-amino-2-deoxy-D-glucuronate <=> UDP-N-acetyl-D-galactosaminuronic acid (R08706, EC 5.1.3.45). Catalysed by UDP-N-acetylglucosamine/UDP-N-acetyl-alpha-D-glucosaminouronate 4-epimerase: LXD69_00670.
Step 3: From the substrate of step 1: UDP-N-acetyl-alpha-D-glucosamine <=> UDP-N-acetyl-D-galactosamine (R00418, EC 5.1.3.7). Catalysed by UDP-N-acetylglucosamine/UDP-N-acetyl-alpha-D-glucosaminouronate 4-epimerase: LXD69_00670.
Step 4: UDP-N-acetyl-D-galactosamine <=> UDP-N-acetyl-D-galactosaminuronic acid. UDP-N-acetyl-D-galactosamine + 2 NAD+ + H2O <=> UDP-N-acetyl-D-galactosaminuronic acid + 2 NADH + 2 H+ (R06894, EC 1.1.1.-). Catalysed by UDP-N-acetyl-D-glucosamine/UDP-N-acetyl-D-galactosamine dehydrogenase: LXD69_00660.

## Reaction sequence 33
Step 1: Lycopene <=> gamma-Carotene (R05341, EC 5.5.1.19). Catalysed by lycopene beta-cyclase: LXD69_05565.
Step 2: gamma-Carotene <=> beta-Carotene (R03824, EC 5.5.1.19). Catalysed by lycopene beta-cyclase: LXD69_05565.
Step 3: beta-Carotene => beta-Cryptoxanthin. beta-Carotene + 2 Reduced ferredoxin + H+ + Oxygen <=> beta-Cryptoxanthin + 2 Oxidized ferredoxin + H2O (R07558, EC 1.14.15.24). Catalysed by beta-carotene 3-hydroxylase: LXD69_00475.
Step 4: beta-Cryptoxanthin => Zeaxanthin. beta-Cryptoxanthin + 2 Reduced ferredoxin + H+ + Oxygen <=> Zeaxanthin + 2 Oxidized ferredoxin + H2O (R07559, EC 1.14.15.24). Catalysed by beta-carotene 3-hydroxylase: LXD69_00475.

## Reaction sequence 34
Step 1: Dimethylallyl diphosphate + Isopentenyl diphosphate <=> Geranyl diphosphate. Dimethylallyl diphosphate + Isopentenyl diphosphate <=> Diphosphate + Geranyl diphosphate (R01658, EC 2.5.1.1). Catalysed by geranylgeranyl diphosphate synthase, type II: LXD69_06755.
Step 2: Geranyl diphosphate + Isopentenyl diphosphate <=> trans,trans-Farnesyl diphosphate. Geranyl diphosphate + Isopentenyl diphosphate <=> Diphosphate + trans,trans-Farnesyl diphosphate (R02003, EC 2.5.1.10). Catalysed by geranylgeranyl diphosphate synthase, type II: LXD69_06755.
Step 3: trans,trans-Farnesyl diphosphate + Isopentenyl diphosphate <=> Geranylgeranyl diphosphate. trans,trans-Farnesyl diphosphate + Isopentenyl diphosphate <=> Diphosphate + Geranylgeranyl diphosphate (R02061, EC 2.5.1.29). Catalysed by geranylgeranyl diphosphate synthase, type II: LXD69_06755.

## Reaction sequence 35
Step 1: Phosphatidate <=> CDP-diacylglycerol. CTP + Phosphatidate <=> Diphosphate + CDP-diacylglycerol (R01799, EC 2.7.7.41). Catalysed by phosphatidate cytidylyltransferase: LXD69_17190.
Step 2: CDP-diacylglycerol <=> Phosphatidylserine. CDP-diacylglycerol + L-Serine <=> CMP + Phosphatidylserine (R01800, EC 2.7.8.8). Catalysed by CDP-diacylglycerol---serine O-phosphatidyltransferase: LXD69_00500.
Step 3: Phosphatidylserine <=> Phosphatidylethanolamine. Phosphatidylserine <=> Phosphatidylethanolamine + CO2 (R02055, EC 4.1.1.65). Catalysed by phosphatidylserine decarboxylase: LXD69_17195.

## Reaction sequence 36
Step 1: D-Fructose 6-phosphate <=> D-Mannose 6-phosphate. D-Mannose 6-phosphate <=> D-Fructose 6-phosphate (R00772, EC 5.3.1.8). Catalysed by mannose-6-phosphate isomerase: LXD69_00370.
Step 2: D-Mannose 6-phosphate <=> D-Mannose 1-phosphate (R01818, EC 5.4.2.8). Catalysed by phosphomannomutase: glmM (LXD69_16290).
Step 3: D-Mannose 1-phosphate <=> GDP-mannose. GTP + D-Mannose 1-phosphate <=> Diphosphate + GDP-mannose (R00885, EC 2.7.7.13). Catalysed by mannose-1-phosphate guanylyltransferase: LXD69_01475.

## Reaction sequence 37
Step 1: L-Serine <=> O-Acetyl-L-serine. L-Serine + Acetyl-CoA <=> O-Acetyl-L-serine + CoA (R00586, EC 2.3.1.30). Catalysed by serine O-acetyltransferase: LXD69_03645.
Step 2: O-Acetyl-L-serine + Hydrogen sulfide <=> L-Cysteine. O-Acetyl-L-serine + Hydrogen sulfide <=> L-Cysteine + Acetate (R00897, EC 2.5.1.47). Catalysed by cysteine synthase: cysK (LXD69_03640).

## Reaction sequence 38
Step 1: GTP <=> Formamidopyrimidine nucleoside triphosphate. GTP + H2O <=> Formamidopyrimidine nucleoside triphosphate (R00428, EC 3.5.4.16). Catalysed by GTP cyclohydrolase IA: folE (LXD69_16805).
Step 2: Formamidopyrimidine nucleoside triphosphate <=> 2,5-Diaminopyrimidine nucleoside triphosphate. Formamidopyrimidine nucleoside triphosphate + H2O <=> 2,5-Diaminopyrimidine nucleoside triphosphate + Formate (R05046, EC 3.5.4.16). Catalysed by GTP cyclohydrolase IA: folE.
Step 3: 2,5-Diaminopyrimidine nucleoside triphosphate <=> 2,5-Diamino-6-(5'-triphosphoryl-3',4'-trihydroxy-2'-oxopentyl)-amino-4-oxopyrimidine (R05048, EC 3.5.4.16). Catalysed by GTP cyclohydrolase IA: folE.
Step 4: 2,5-Diamino-6-(5'-triphosphoryl-3',4'-trihydroxy-2'-oxopentyl)-amino-4-oxopyrimidine <=> 7,8-Dihydroneopterin 3'-triphosphate. 7,8-Dihydroneopterin 3'-triphosphate + H2O <=> 2,5-Diamino-6-(5'-triphosphoryl-3',4'-trihydroxy-2'-oxopentyl)-amino-4-oxopyrimidine (R04639, EC 3.5.4.16). Catalysed by GTP cyclohydrolase IA: folE.

The pathway described above: Metabolic pathways - Flavobacterium sediminilitoris
KEGG pathway fsd01100
